Alternate Carbon source in an organism or community that the file does not name
Subsystem of iZ_1308 (pascalaldo/bigg_models_data), a genome-scale metabolic model of an organism or community that the file does not name. It holds 4 reactions and 6 genes.
The model file names no subsystems; reactions are grouped by the subsystem or pathway that their identifiers have in BiGG, VMH, KEGG or MetaCyc, so a group may be only a fragment of its pathway.

- D Galactosamine [periplasm] + Phosphoenolpyruvate [cytosol] -> D Galactosamine 6 phosphate [cytosol] + Pyruvate [cytosol]. D Galactosamine transport via PEPPyr periplasm, encoded by Z4488 and Z4492 and Z4493 and Z4494.
- D Galactosamine 6 phosphate + H2O -> Ammonium + D Tagatose 6 phosphate in the cytosol. N Acetyl D Galactosamine 6 phosphate isomerase (EC 3.5.99, 5.3.1.-), encoded by Z4497m.
- H2O + Raffinose -> D-Fructose + Melibiose in the periplasm. raffinose hydrolase (EC 3.2.1.26), encoded by Z3625.
- N Acetyl D galactosamine 6 phosphate + H2O -> D Galactosamine 6 phosphate + Ammonium in the cytosol. D Galactosamine 6 phosphate isomerase, encoded by Z4497m.

Genes: Z4497m, Z4488, Z4492, Z4493, Z4494, Z3625